One subsystem of AGORA2 Klebsiella pneumoniae ATCC 25955, a genome-scale metabolic model of Klebsiella pneumoniae ATCC 25955, version 2.01: 20 reactions and 51 genes.
Reactions are grouped by the subsystem they have in other AGORA2 strains.

1. 3, 4-Dihydroxyphenylethyleneglycol:NAD+ Oxidoreductase, EC 1.1.1.1
   3,4-Dihydroxymandelaldehyde + H+ + NADH ⇌ 3,4-Dihydroxyphenylethyleneglycol + NAD+  (cytoplasm)
   Genes: K685_RS0112785 or K685_RS0126095 or WP_004178400.1 or K685_RS0109670 or K685_RS0114475 or K685_RS0124300 or WP_004179774.1 or K685_RS0125635 or WP_004190773.1 or K685_RS0100640 or WP_038806854.1 or WP_032428272.1 or WP_038806591.1

2. 3-Hydroxyphenylacetate,NADH:oxygen oxidoreductase (3-hydroxylating), EC 1.14.13.3
   3-Hydroxyphenylacetate + H+ + NADH + O2 → (3,4-dihydroxyphenyl)acetate + H2O + NAD+  (cytoplasm)
   Genes: K685_RS0106745 or WP_002887467.1

3. 3,4-dihydroxyphenylacetate 2,3-dioxygenase, EC 1.13.11.15
   (3,4-dihydroxyphenyl)acetate + O2 → 5-Carboxymethyl-2-hydroxymuconate semialdehyde + H+  (cytoplasm)
   Genes: WP_021313600.1 or K685_RS0106715 or K685_RS0106715 or WP_021313600.1

4. 4 carboxy 2 hydroxymuconate 6 semialdehyde dehydrogenase, EC 1.1.1.312
   5-Carboxymethyl-2-hydroxymuconate semialdehyde + H2O + NAD+ → 5-Carboxymethyl-2-hydroxymuconate + 2 H+ + NADH  (cytoplasm)
   Genes: K685_RS0106710 or WP_021441139.1

5. 5 carboxymethyl 2 hydroxymuconate delta isomerase, EC 5.3.3.10
   5-Carboxymethyl-2-hydroxymuconate ⇌ 5-Carboxy-2-oxohept-3-enedioate  (cytoplasm)
   Genes: K685_RS0106720

6. 5 carboxy 2 oxohept 3 enedioate decarboxylation, EC 4.1.1.68
   5-Carboxy-2-oxohept-3-enedioate + H+ → 2-Hydroxyhepta-2-4-dienedioate + CO2  (cytoplasm)
   Genes: K685_RS0106705 or K685_RS0106700

7. 2-hydroxyhepta-2,4-diene-1,7-dioate isomerase, EC 4.1.1.68
   2-Hydroxyhepta-2-4-dienedioate ⇌ 2-Oxohept-3-ene-1,7-dioate  (cytoplasm)
   Genes: WP_021313599.1 or WP_004146085.1 or K685_RS0106700 or K685_RS0106705

8. 2-oxo-hept-3-ene-1,7-dioate hydratase, EC 4.2.1.-
   2-Oxohept-3-ene-1,7-dioate + H2O → 2,4-Dihydroxyhept-2-enedioate  (cytoplasm)
   Genes: K685_RS0106725 or WP_002887487.1

9. 2,4-dihydroxyhept-2-ene-1,7-dioic acid aldolase, EC 4.1.2.52
   2,4-Dihydroxyhept-2-enedioate → Pyruvate + Succinic semialdehyde  (cytoplasm)
   Genes: WP_021441137.1 or K685_RS0106730

10. Dopachrome Tautomerase, EC 5.3.3.12
   L-dopachromate ⇌ 5,6-dihydroxyindole-2-carboxylate  (cytoplasm)
   Genes: WP_038807158.1 or K685_RS0125770

11. 3-Maleylpyruvate cis-trans-isomerase
   Maleylpyruvate ⇌ 3-Fumarylpyruvate  (cytoplasm)
   Genes: WP_020804792.1 or WP_002920140.1

12. prephenate dehydrogenase, EC 1.3.1.12
   NAD+ + Prephenate → 3-(4-hydroxyphenyl)pyruvate + CO2 + NADH  (cytoplasm)
   Genes: K685_RS0110220

13. 4-Hydroxyphenylpyruvate:Oxygen Oxidoreductase, EC 1.13.11.27
   3-(4-hydroxyphenyl)pyruvate + O2 → CO2 + homogentisate  (cytoplasm)
   Genes: WP_004148702.1 or K685_RS0124695 or K685_RS0124695 or WP_004148702.1

14. 4-Hydroxyphenylpyruvate:oxygen oxidoreductase (decarboxylating)
   2 3-(4-hydroxyphenyl)pyruvate + O2 → 2 4-hydroxyphenylacetate + 2 CO2  (cytoplasm)
   Genes: WP_004176700.1

15. 4-hydroxyphenylacetate,nadh[c]:oxygen oxidoreductase (3-hydroxylating), EC 1.14.13.3
   4-hydroxyphenylacetate + H+ + NADH + O2 → (3,4-dihydroxyphenyl)acetate + H2O + NAD+  (cytoplasm)
   Genes: K685_RS0106745 or WP_002887467.1

16. Tyrosine Transaminase, EC 2.6.1.1, 2.6.1.5, 2.6.1.57, 2.6.1.9
   2-Oxoglutarate + L-tyrosine ⇌ 3-(4-hydroxyphenyl)pyruvate + L-glutamate  (cytoplasm)
   Genes: K685_RS0113385 or K685_RS0117775 or K685_RS0120035 or K685_RS0117780 or K685_RS0120725 or K685_RS0120055 or K685_RS0111455 or (unknown gene and K685_RS0100130)

17. PrephenateNADP+ oxidoreductase(decarboxylating), EC 1.3.1.13
   NADP+ + Prephenate → 3-(4-hydroxyphenyl)pyruvate + CO2 + NADPH  (cytoplasm)
   Genes: K685_RS0110220

18. ATP:[protein]-L-tyrosine O-phosphotransferase (receptor-type)
   ATP + H+ + Protein tyrosine ⇌ Protein Tyrosine Phosphate + ADP  (cytoplasm)
   Genes: WP_004141189.1 or WP_009307443.1 or WP_002917727.1 or WP_048269852.1 or WP_004192048.1

19. Catechol O-Methyltransferase, EC 2.1.1.6
   S-Adenosyl-L-methionine + Tyramine → N-methyltyraminium + S-Adenosyl-L-homocysteine + H+  (cytoplasm)
   Genes: K685_RS0123795

20. Tyramine:Oxygen Oxidoreductase (Deaminating) (Flavin-Containing) (Cytosol), EC 1.4.3.21, 1.4.3.4, 1.4.9.2, 1.4.99.4
   H2O + O2 + Tyramine → (4-hydroxyphenyl)acetaldehyde + Hydrogen peroxide + Ammonium  (cytoplasm)
   Genes: K685_RS0120185

Genes: K685_RS0112785, K685_RS0126095, WP_004178400.1, K685_RS0109670, K685_RS0114475, K685_RS0124300, WP_004179774.1, K685_RS0125635, WP_004190773.1, K685_RS0100640, WP_038806854.1, WP_032428272.1, WP_038806591.1, WP_004148702.1, K685_RS0124695, WP_004176700.1, K685_RS0106745, WP_002887467.1, K685_RS0106710, WP_021441139.1, K685_RS0106705, K685_RS0106700, K685_RS0106720, WP_038807158.1, K685_RS0125770, WP_021441137.1, K685_RS0106730, WP_021313600.1, K685_RS0106715, WP_021313599.1, WP_004146085.1, WP_020804792.1, WP_002920140.1, K685_RS0106725, WP_002887487.1, K685_RS0110220, WP_004141189.1, WP_009307443.1, WP_002917727.1, WP_048269852.1, WP_004192048.1, K685_RS0123795, K685_RS0120185, K685_RS0113385, K685_RS0117775, K685_RS0120035, K685_RS0117780, K685_RS0120725, K685_RS0120055, K685_RS0111455, K685_RS0100130

Subsystem: Tyrosine metabolism